# Chlorocyclohexane and chlorobenzene degradation - Yersinia enterocolitica (type O:5) YE53/03
KEGG pathway yee00361
Organism: Yersinia enterocolitica (type O:5) YE53/03 (Prokaryotes > Bacteria > Enterobacteria > Yersinia)
The steps and any description are KEGG's general ones. This genome's genes are matched to them by orthology.
Class: Metabolism > Xenobiotics biodegradation and metabolism

Reactions:
* 2,5-Dichloro-carboxymethylenebut-2-en-4-olide => 2,5-Dichloro-4-oxohex-2-enedioate. 2,5-Dichloro-carboxymethylenebut-2-en-4-olide + H2O <=> 2,5-Dichloro-4-oxohex-2-enedioate (R06835, EC 3.1.1.45). Catalysed by carboxymethylenebutenolidase: YE5303_41891.
* cis-2-Chloro-4-carboxymethylenebut-2-en-1,4-olide => 2-Chloromaleylacetate. cis-2-Chloro-4-carboxymethylenebut-2-en-1,4-olide + H2O <=> 2-Chloromaleylacetate (R05511, EC 3.1.1.45). Catalysed by carboxymethylenebutenolidase: YE5303_41891.
* trans-4-Carboxymethylenebut-2-en-4-olide => 2-Maleylacetate. trans-4-Carboxymethylenebut-2-en-4-olide + H2O <=> 2-Maleylacetate (R06838, EC 3.1.1.45). Catalysed by carboxymethylenebutenolidase: YE5303_41891.
* cis-4-Carboxymethylenebut-2-en-4-olide => 2-Maleylacetate. cis-4-Carboxymethylenebut-2-en-4-olide + H2O <=> 2-Maleylacetate (R03893, EC 3.1.1.45). Catalysed by carboxymethylenebutenolidase: YE5303_41891.
* Protoanemonin => cis-Acetylacrylate. Protoanemonin + H2O <=> cis-Acetylacrylate (R05510, EC 3.1.1.45). Catalysed by carboxymethylenebutenolidase: YE5303_41891.
* 2,3,5-Trichlorodienelactone => 2,3,5-Trichloromaleylacetate. 2,3,5-Trichlorodienelactone + H2O <=> 2,3,5-Trichloromaleylacetate (R09136, EC 3.1.1.45). Catalysed by carboxymethylenebutenolidase: YE5303_41891.
